ARACHIDONIC ACID METABOLISM in an organism or community that the file does not name
Subsystem of AUG25_reduced_model_CF_WT_P4_Bio142 (LewisLabUCSD/iCHO3K), a genome-scale metabolic model of an organism or community that the file does not name. It holds 11 reactions and 15 genes.

- 2 reduced glutathione + 5-hydroperoxy-6-trans-8,11,14-cis-eicosatetraenoate ⇌ h2o + oxidized glutathione + 5(s)-hete in the cytosol. GapFill-R07034, encoded by Gpx2 or Gpx7 or Gpx3 or Gpx6 or Gpx5 or Gpx1 or Gpx8.
- nicotinamide adenine dinucleotide phosphate + 5(s)-hete ⇌ proton + nicotinamide adenine dinucleotide phosphate - reduced + 5-oxo-(6e,8z,11z,14z)-eicosatetraenoic acid in the cytosol. RE3476, encoded by Chcr2 or LOC100752270 or Chcr1.
- nicotinamide adenine dinucleotide phosphate + 5,12-dihydroxy-6,8,10,14-eicosatetraenoic acid ⇌ proton + nicotinamide adenine dinucleotide phosphate - reduced + 5-oxo-(6e,8z,11z,14z)-eicosatetraenoic acid in the cytosol. Carbonyl Reductase (NADPH), encoded by LOC100771290 or Cbr3.
- o2 + 2 5-oxo-(6e,8z,11z,14z)-eicosatetraenoic acid → 2 5-oxo-12(s)-hydroxy-eicosa-6e,8z,10e,14z-tetraenoate in the cytosol. RE3526, encoded by Alox12.
- nicotinamide adenine dinucleotide phosphate + 5,12-dihydroxy-6,8,10,14-eicosatetraenoic acid ⇌ proton + nicotinamide adenine dinucleotide phosphate - reduced + 5-oxo-12(s)-hydroxy-eicosa-6e,8z,10e,14z-tetraenoate in the cytosol. RE3470, encoded by Chcr2 or LOC100752270 or Chcr1.
- o2 + arachidonic acid → 12(S)-HPETE in the endoplasmic reticulum. Arachidonate:Oxygen 12-Oxidoreductase, encoded by Alox12.
- 12(S)-HPETE ⇌ (5z,9e,14z)-(8xi,11r,12s)-11,12-epoxy-8-hydroxyicosa-5,9,14-trienoate in the endoplasmic reticulum. Glutathione Peroxidase, encoded by Gpx7 or Prdx6 or Gpx8 or Gpx4 or Gpx2 or Gpx6 or Gpx3 or Gpx5 or Gpx1.
- o2 + arachidonic acid → 12(S)-HPETE in the peroxisome. Arachidonate:Oxygen 12-Oxidoreductase, encoded by Alox12.
- 12(S)-HPETE ⇌ (5z,9e,14z)-(8xi,11r,12s)-11,12-epoxy-8-hydroxyicosa-5,9,14-trienoate in the peroxisome. Glutathione Peroxidase, encoded by Gpx7 or Prdx6 or Gpx8 or Gpx4 or Gpx2 or Gpx6 or Gpx3 or Gpx5 or Gpx1.
- 12(S)-HPETE ⇌ (5z,9e,14z)-(8xi,11r,12s)-11,12-epoxy-8-hydroxyicosa-5,9,14-trienoate in the cytosol. RE3520, encoded by Gpx4.
- 12(S)-HPETE ⇌ (5z,9e,14z)-(8xi,11r,12s)-11,12-epoxy-8-hydroxyicosa-5,9,14-trienoate in the extracellular space. RE3520, encoded by Gpx5 or Gpx6 or Gpx7 or Gpx3.

Genes: Gpx2, Gpx7, Gpx3, Gpx6, Gpx5, Gpx1, Gpx8, LOC100771290, Cbr3, Alox12, Prdx6, Gpx4, Chcr2, LOC100752270, Chcr1